AGORA2 Bacillus thuringiensis serovar chinensis CT 43: Thiamine metabolism
Organism: Bacillus thuringiensis serovar chinensis CT 43
15 reactions and 17 genes.

reaction | equation | compartment | EC | gene rule | PMID
4-amino-5-hydroxymethyl-2-methylpyrimidine synthetase | 5-amino-1-(5-phospho-D-ribosyl)imidazole + Water → 4-Amino-5-hydroxymethyl-2-methylpyrimidine + glycolaldehyde + 0.5 O2 + hydrogenphosphate | cytosol | - | CT43_RS26505 | -
hydroxymethylpyrimidine kinase (ATP) | 4-Amino-5-hydroxymethyl-2-methylpyrimidine + ATP → 4-Amino-2-methyl-5-phosphomethylpyrimidine + ADP + proton | cytosol | 2.7.1.49 | CT43_RS04030 | -
phosphomethylpyrimidine kinase | 4-Amino-2-methyl-5-phosphomethylpyrimidine + ATP → 2-Methyl-4-amino-5-hydroxymethylpyrimidine diphosphate + ADP | cytosol | 2.7.4.7 | 541229.3.729_18.peg | -
thiamine-phosphate diphosphorylase | 2-Methyl-4-amino-5-hydroxymethylpyrimidine diphosphate + 4-Methyl-5-(2-phosphoethyl)-thiazole + proton → Diphosphate + Thiamin monophosphate | cytosol | 2.5.1.3 | CT43_RS02090 | -
Thiamine-phosphate diphosphorylase | 2-Methyl-4-amino-5-hydroxymethylpyrimidine diphosphate + 4-Methyl-5-[2-(phosphonooxy)ethyl]-1,3-thiazole-2-carboxylate + 2 proton ⇌ Carbon dioxide + Diphosphate + Thiamin monophosphate | cytosol | - | 541229.3.368_5.peg | -
4-amino-2-methyl-5-phosphomethylpyrimidine synthetase | 5-amino-1-(5-phospho-D-ribosyl)imidazole + Water + Nicotinamide adenine dinucleotide → 4-Amino-2-methyl-5-phosphomethylpyrimidine + 2 Formate + 3 proton + Nicotinamide adenine dinucleotide - reduced | cytosol | - | - | -
4-amino-2-methyl-5-phosphomethylpyrimidine synthetase | 5-amino-1-(5-phospho-D-ribosyl)imidazole + S-Adenosyl-L-methionine → 4-Amino-2-methyl-5-phosphomethylpyrimidine + carbon monoxide + 5-Deoxyadenosine + Formate + 2 proton + L-methionine | cytosol | - | 541229.3.5416_16.peg | -
Glycine oxidase | Glycine + O2 → Hydrogen peroxide + Iminoglycine | cytosol | 1.4.3.19 | 541229.3.725.peg | -
Thiazole synthase | 1-deoxy-D-xylulose 5-phosphate + Iminoglycine + Thiocarboxy-[ThiS protein] ⇌ 2-[(2R,5Z)-2-Carboxy-4-methylthiazol-5(2H)-ylidene]ethyl phosphate + 2 Water + proton + [ThiS protein] | cytosol | - | 541229.3.727.peg | -
Glycine oxidase | Glycine + Water + O2 → glyoxylate + Hydrogen peroxide + Ammonium | cytosol | 1.4.3.19, 1.4.3.3 | CT43_RS04010 | -
tRNA uracil 4-sulfurtransferase | Adenylyl-[ThiS protein] + S-sulfanylcysteine-[IscS protein] + Nicotinamide adenine dinucleotide phosphate - reduced ⇌ AMP + HS-[IscS protein] + Nicotinamide adenine dinucleotide phosphate + Thiocarboxy-[ThiS protein] | cytosol | - | 541229.3.4809_21.peg | -
thiazole phosphate synthesis | ATP + L-cysteine + 1-deoxy-D-xylulose 5-phosphate + L-tyrosine → 4-Hydroxy-benzyl alcohol + 4-Methyl-5-(2-phosphoethyl)-thiazole + L-alanine + AMP + Carbon dioxide + Water + proton + Diphosphate | cytosol | - | unknown gene and (CT43_RS22380 or CT43_RS22220) and CT43_RS04020 and CT43_RS04025 and CT43_RS04015 and unknown gene | -
Thiamin Pyrophosphokinase (Ec 2.7.6.2) | ATP + Thiamin → AMP + proton + Thiamine diphosphate | cytosol | 2.7.6.2 | - | -
thiaminase | Water + Thiamin → 4-Amino-5-hydroxymethyl-2-methylpyrimidine + 4-Methyl-5-(2-hydroxyethyl)-thiazole + proton | cytosol | 3.5.99.2 | CT43_RS12970 | -
hydroxyethylthiazole kinase | 4-Methyl-5-(2-hydroxyethyl)-thiazole + ATP → 4-Methyl-5-(2-phosphoethyl)-thiazole + ADP + proton | cytosol | 2.7.1.50 | CT43_RS02085 | -

Genes: CT43_RS26505, 541229.3.5416_16.peg, 541229.3.727.peg, 541229.3.725.peg, CT43_RS04010, CT43_RS02085, CT43_RS04030, 541229.3.729_18.peg, 541229.3.4809_21.peg, CT43_RS22380, CT43_RS22220, CT43_RS04020, CT43_RS04025, CT43_RS04015, CT43_RS12970, CT43_RS02090, 541229.3.368_5.peg